729.347 (emmamglass/PATHGENN): Pyruvate metabolism
Organism: Parahaemophilus parainfluenzae
9 reactions and 15 genes.
The model file names no subsystems; reactions are grouped by the subsystem or pathway that their identifiers have in BiGG, VMH, KEGG or MetaCyc, so a group may be only a fragment of its pathway.
The model names genes by KEGG entries, such as skl:C7J89_01650. These are probably homologs, not this organism's own genes.

1. Glyoxalase Ii, EC 3.1.2.6
   (R)-S-Lactoylglutathione + H2O ⇌ GSH + H+ + D-Lactate  (cytosol)
   Genes: skl:C7J89_01650 or hpr:PARA_19230 or maq:Maqu_1536 or hpr:PARA_14260

2. (R)-S-Lactoylglutathione methylglyoxal-lyase (isomerizing), EC 4.4.1.5
   (R)-S-Lactoylglutathione ⇌ GSH + 2-Oxopropanal  (cytosol)
   Genes: nja:NSJP_1616 or hin:HI0323

3. (R)-Lactate Hydro-Lyase, EC 4.2.1.130
   2-Oxopropanal + H2O → D-Lactate + H+  (cytosol)
   Genes: aseg:NCTC10977_00014

4. L-Lactate Dehydrogenase (Ferricytochrome), EC 1.1.2.3
   L-Lactate + 2 Cytochrome c3+ ⇌ Pyruvate + 2 H+ + 2 Cytochrome c2+  (cytosol)
   Genes: aaz:ADJ80_02760

5. NTP:pyruvate O2-phosphotransferase, EC 2.7.1.40
   NTP + Pyruvate ⇌ NDP + Phosphoenolpyruvate + H+  (cytosol)
   Genes: hpr:PARA_15110

6. Phosphoenolpyruvate Carboxylase, EC 4.1.1.31
   H2O + CO2 + Phosphoenolpyruvate ⇌ Phosphate + Oxaloacetate + H+  (cytosol)
   Genes: hpr:PARA_17600

7. Pyruvate Formate Lyase, EC 2.3.1.54
   CoA + Pyruvate ⇌ Acetyl-CoA + Formate  (cytosol)
   Genes: hpr:PARA_03060 or bhud:A6A11_07110

8. Malate Dehydrogenase (Oxaloacetate Decarboxylating) (Nadp+), EC 1.1.1.40
   NADP + L-Malate ⇌ NADPH + CO2 + Pyruvate  (cytosol)
   Genes: hpr:PARA_18380

9. Acylphosphatase, EC 3.6.1.7
   H2O + Acetylphosphate → Phosphate + Acetate + H+  (cytosol)
   Genes: hpr:PARA_16010 or pecq:AD017_30410